A KEGG organism pathway
Organism: Halobacterium salinarum NRC-34001 (Prokaryotes > Archaea > Methanobacteriota > Halobacterium)
The steps and any description are KEGG's general ones. This genome's genes are matched to them by orthology.

[Reaction sequence 1]
(1) Lycopene => Dihydroisopentenyldehydrorhodopin. Dimethylallyl diphosphate + Lycopene + H2O <=> Dihydroisopentenyldehydrorhodopin + Diphosphate (R12285, EC 2.5.1.150). Catalysed by lycopene elongase/hydratase (dihydrobisanhydrobacterioruberin-forming): LJ422_06795.
(2) Dihydroisopentenyldehydrorhodopin => Isopentenyldehydrorhodopin. Dihydroisopentenyldehydrorhodopin + Acceptor <=> Isopentenyldehydrorhodopin + Reduced acceptor (R12708, EC 1.3.99.37). Catalysed by 1-hydroxy-2-isopentenylcarotenoid 3,4-desaturase: crtI (LJ422_06800), crtI (LJ422_07070).
(3) Isopentenyldehydrorhodopin => Dihydrobisanhydrobacterioruberin. Dimethylallyl diphosphate + Isopentenyldehydrorhodopin + H2O <=> Dihydrobisanhydrobacterioruberin + Diphosphate (R12286, EC 2.5.1.150). Catalysed by lycopene elongase/hydratase (dihydrobisanhydrobacterioruberin-forming): LJ422_06795.
(4) Dihydrobisanhydrobacterioruberin => Bisanhydrobacterioruberin. Dihydrobisanhydrobacterioruberin + Acceptor <=> Bisanhydrobacterioruberin + Reduced acceptor (R12709, EC 1.3.99.37). Catalysed by 1-hydroxy-2-isopentenylcarotenoid 3,4-desaturase: crtI.
(5) Bisanhydrobacterioruberin => Monoanhydrobacterioruberin. Monoanhydrobacterioruberin <=> Bisanhydrobacterioruberin + H2O (R12712, EC 4.2.1.161). Catalysed by bisanhydrobacterioruberin hydratase: LJ422_06790.
(6) Monoanhydrobacterioruberin => Bacterioruberin. Bacterioruberin <=> Monoanhydrobacterioruberin + H2O (R12711, EC 4.2.1.161). Catalysed by bisanhydrobacterioruberin hydratase: LJ422_06790.

[Reaction sequence 2 (genes listed for only part of it)]
(1) Lycopene <=> gamma-Carotene (R05341, EC 5.5.1.19). Catalysed by lycopene beta-cyclase: crtY (LJ422_08590).
(2) gamma-Carotene <=> beta-Carotene (R03824, EC 5.5.1.19). Catalysed by lycopene beta-cyclase: crtY.
(3) beta-Carotene => beta-Cryptoxanthin. Reaction R07558. No gene is listed for this step.
(4) beta-Cryptoxanthin => Zeaxanthin. Reaction R07559. No gene is listed for this step.

[Further reactions]
Geranylgeranyl diphosphate => Prephytoene diphosphate. 2 Geranylgeranyl diphosphate <=> Diphosphate + Prephytoene diphosphate (R02065, EC 2.5.1.32). Catalysed by 15-cis-phytoene synthase: LJ422_05930, LJ422_06785.
Prephytoene diphosphate => 15-cis-Phytoene. Prephytoene diphosphate <=> Diphosphate + 15-cis-Phytoene (R04218, EC 2.5.1.32). Catalysed by 15-cis-phytoene synthase: LJ422_05930, LJ422_06785.
Prephytoene diphosphate => 15-cis-Phytoene. Prephytoene diphosphate <=> all-trans-Phytoene + Diphosphate (R07270, EC 2.5.1.32). Catalysed by 15-cis-phytoene synthase: LJ422_05930, LJ422_06785.

This pathway is Carotenoid biosynthesis - Halobacterium salinarum NRC-34001.
KEGG pathway hanr00906
Class: Metabolism > Metabolism of terpenoids and polyketides

[Modules complete in this genome]
Bacterioruberin biosynthesis, archaea, lycopene => bacterioruberin (M01041)
